One subsystem of AGORA2 Escherichia coli KD2, a genome-scale metabolic model of Escherichia coli KD2, version 2.01: 12 reactions and 21 genes.

1. D-Glutamate hydro-lyase (cyclizing)
   D-Glutamate ⇌ 5-Oxo-D-proline + H2O  (cytosol)
   Genes: ECKD2_RS04585

2. glutamate racemase, EC 5.1.1.3
   D-Glutamate ⇌ L-glutamate  (cytosol)
   Genes: 752784.3.4633.peg

3. 4-aminobutyrate transaminase, EC 2.6.1.19
   4-Aminobutanoate + 2-Oxoglutarate ⇌ L-glutamate + Succinic semialdehyde  (cytosol)
   Genes: ECKD2_RS13205 or ECKD2_RS04725

4. L-Alanine Transaminase, EC 2.6.1.2
   2-Oxoglutarate + L-alanine ⇌ L-glutamate + Pyruvate  (cytosol)
   Genes: 752784.3.4053.peg

5. ATP:L-glutamate 1-phosphotransferase
   ATP + L-glutamate + H+ ⇌ ADP + L-Glutamyl 1-phosphate  (cytosol)
   Genes: ECKD2_RS06200 or WP_000111269.1

6. Glutamine Synthetase, EC 6.3.1.2
   ATP + L-glutamate + Ammonium → ADP + L-glutamine + H+ + phosphate  (cytosol)
   Genes: 752784.3.4611_18.peg

7. glutaminase, EC 1.4.1.13, 1.4.7.1, 3.5.1.2, 3.5.1.38, 4.3.3.6, 6.3.4.2, 6.3.5.2, 6.3.5.4, 6.3.5.5
   L-glutamine + H2O → L-glutamate + Ammonium  (cytosol)
   Genes: 752784.3.1034.peg or 752784.3.509.peg

8. Glutamate Decarboxylase, EC 4.1.1.15
   L-glutamate + H+ → 4-Aminobutanoate + CO2  (cytosol)
   Genes: (ECKD2_RS12735 or WP_000607604.1 or ECKD2_RS16980) or (WP_000978644.1 or WP_001295380.1)

9. L-Glutamate:NADP+ oxidoreductase (transaminating), EC 1.4.1.13
   2 L-glutamate + NADP+ ⇌ 2-Oxoglutarate + L-glutamine + H+ + NADPH  (cytosol)
   Genes: ECKD2_RS07755 and (ECKD2_RS04645 or ECKD2_RS07760)

10. glutamate synthase (NADH2), EC 1.4.1.13
   2-Oxoglutarate + L-glutamine + H+ + NADH → 2 L-glutamate + NAD+  (cytosol)
   Genes: 752784.3.3123_2.peg or 752784.3.3124_1.peg

11. 1-pyrroline-5-carboxylate dehydrogenase, EC 1.5.1.12
   1-Pyrroline-5-carboxylate + 2 H2O + NAD+ → L-glutamate + H+ + NADH  (cytosol)
   Genes: ECKD2_RS14625

12. 1-pyrroline-5-carboxylate dehydrogenase, EC 1.5.1.12
   L-Glutamate 5-semialdehyde + H2O + NAD+ → L-glutamate + 2 H+ + NADH  (cytosol)
   Genes: ECKD2_RS14625

Subsystem: Glutamate metabolism